Pathway: Metabolic pathways - Brevibacillus sp. 7WMA2 (part 4 of 7)
KEGG pathway brw01100
Organism: Brevibacillus sp. 7WMA2 (Prokaryotes > Bacteria > Bacilli > Brevibacillus)
Derived from the reference map by orthology, which does not show that the pathway is active here.

[Riboflavin biosynthesis, plants and bacteria, GTP => riboflavin/FMN/FAD (module M00125, partly present)]
6) 5-Amino-6-(1-D-ribitylamino)uracil + L-3,4-Dihydroxybutan-2-one 4-phosphate <=> 6,7-Dimethyl-8-(D-ribityl)lumazine. 5-Amino-6-(1-D-ribitylamino)uracil + L-3,4-Dihydroxybutan-2-one 4-phosphate <=> 6,7-Dimethyl-8-(D-ribityl)lumazine + 2 H2O + Orthophosphate (R04457, EC 2.5.1.78). Catalysed by 6,7-dimethyl-8-ribityllumazine synthase: GOP56_03900.
7) 6,7-Dimethyl-8-(D-ribityl)lumazine <=> Riboflavin. 2 6,7-Dimethyl-8-(D-ribityl)lumazine <=> Riboflavin + 5-Amino-6-(1-D-ribitylamino)uracil (R00066, EC 2.5.1.9). Catalysed by riboflavin synthase: GOP56_03890.
8) Riboflavin <=> FMN. ATP + Riboflavin <=> ADP + FMN (R00549, EC 2.7.1.26). Catalysed by riboflavin kinase / FMN adenylyltransferase: GOP56_08375.
9) FMN <=> FAD. ATP + FMN <=> Diphosphate + FAD (R00161, EC 2.7.7.2). Catalysed by riboflavin kinase / FMN adenylyltransferase: GOP56_08375.

[Heme biosynthesis, plants and bacteria, glutamate => heme (module M00121, partly present)]
1) L-Glutamate <=> L-Glutamyl-tRNA(Glu). tRNA(Glu) + L-Glutamate + ATP <=> L-Glutamyl-tRNA(Glu) + Diphosphate + AMP (R05578, EC 6.1.1.24). Catalysed by nondiscriminating glutamyl-tRNA synthetase: GOP56_16690.
2) L-Glutamyl-tRNA(Glu) <=> (S)-4-Amino-5-oxopentanoate. L-Glutamyl-tRNA(Glu) + NADPH + H+ <=> (S)-4-Amino-5-oxopentanoate + tRNA(Glu) + NADP+ (R04109, EC 1.2.1.70). Catalysed by glutamyl-tRNA reductase: GOP56_21975.
3) (S)-4-Amino-5-oxopentanoate <=> 5-Aminolevulinate. 5-Aminolevulinate <=> (S)-4-Amino-5-oxopentanoate (R02272, EC 5.4.3.8). Catalysed by glutamate-1-semialdehyde 2,1-aminomutase: GOP56_19590, hemL (GOP56_22010).
4) 5-Aminolevulinate <=> Porphobilinogen. 2 5-Aminolevulinate <=> Porphobilinogen + 2 H2O (R00036, EC 4.2.1.24). Catalysed by porphobilinogen synthase: hemB (GOP56_22000).
5) Porphobilinogen <=> Hydroxymethylbilane. 4 Porphobilinogen + H2O <=> Hydroxymethylbilane + 4 Ammonia (R00084, EC 2.5.1.61). Catalysed by hydroxymethylbilane synthase: hemC (GOP56_21990).
6) Hydroxymethylbilane <=> Uroporphyrinogen III. Hydroxymethylbilane <=> Uroporphyrinogen III + H2O (R03165, EC 4.2.1.75). Catalysed by uroporphyrinogen III methyltransferase / synthase: cobA.
7) Uroporphyrinogen III <=> Coproporphyrinogen III. Reaction R03197. No gene is listed for this step.
8) Coproporphyrinogen III <=> Protoporphyrinogen IX. Coproporphyrinogen III + 2 S-Adenosyl-L-methionine <=> Protoporphyrinogen IX + 2 CO2 + 2 L-Methionine + 2 5'-Deoxyadenosine (R06895, EC 1.3.98.3). Catalysed by oxygen-independent coproporphyrinogen III oxidase: GOP56_22345.
9) Protoporphyrinogen IX <=> Protoporphyrin. Reaction R03222 or R09489 or R12605. No gene is listed for this step.
10) Protoporphyrin <=> Heme. Reaction R00310. No gene is listed for this step.

[Cobalamin biosynthesis, aerobic, uroporphyrinogen III => precorrin 2 => cobyrinate a,c-diamide (module M00925, partly present)]
1) Uroporphyrinogen III <=> Precorrin 2. Reaction R03194 (cobA), as in step 1 of module M00924.
2) Precorrin 2 <=> Precorrin 3A. S-Adenosyl-L-methionine + Precorrin 2 <=> S-Adenosyl-L-homocysteine + Precorrin 3A + H+ (R03948, EC 2.1.1.130). Catalysed by precorrin-2/cobalt-factor-2 C20-methyltransferase: cobI.
3) Precorrin 3A <=> Precorrin 3B. Reaction R05217. No gene is listed for this step.
4) Precorrin 3B <=> Precorrin 4. Reaction R05180. No gene is listed for this step.
5) Precorrin 4 <=> Precorrin 5. S-Adenosyl-L-methionine + Precorrin 4 <=> S-Adenosyl-L-homocysteine + Precorrin 5 (R05181, EC 2.1.1.133). Catalysed by precorrin-4/cobalt-precorrin-4 C11-methyltransferase: cobM.
6) Precorrin 5 <=> Precorrin 6X. Reaction R05219. No gene is listed for this step.
7) Precorrin 6X <=> Precorrin 6Y. Precorrin 6Y + NADP+ <=> Precorrin 6X + NADPH + H+ (R05150, EC 1.3.1.54). Catalysed by precorrin-6A/cobalt-precorrin-6A reductase: cobK.
8) Precorrin 6Y <=> Precorrin 8X. 2 S-Adenosyl-L-methionine + Precorrin 6Y <=> 2 S-Adenosyl-L-homocysteine + Precorrin 8X + CO2 (R05149, EC 2.1.1.132). Catalysed by precorrin-6B C5,15-methyltransferase / cobalt-precorrin-6B C5,C15-methyltransferase: cbiE.
9) Precorrin 8X <=> Hydrogenobyrinate (R05177, EC 5.4.99.61). Catalysed by precorrin-8X/cobalt-precorrin-8 methylmutase: GOP56_21825.
10) Hydrogenobyrinate <=> Hydrogenobyrinate a,c diamide. Hydrogenobyrinate + 2 L-Glutamine + 2 ATP + 2 H2O <=> Hydrogenobyrinate a,c diamide + 2 Orthophosphate + 2 L-Glutamate + 2 ADP (R05224, EC 6.3.5.9). Catalysed by cobyrinic acid a,c-diamide synthase: GOP56_21855.
11) Hydrogenobyrinate a,c diamide <=> Cob(II)yrinate a,c diamide. Reaction R05227. No gene is listed for this step.

[Thiamine biosynthesis, prokaryotes, AIR (+ DXP/glycine) => TMP/TPP (module M00895, partly present)]
1) Sulfur-carrier protein <=> Adenylyl-[sulfur-carrier protein]. Reaction R07459. No gene is listed for this step.
2) Adenylyl-[sulfur-carrier protein] <=> Thiocarboxy-[sulfur-carrier protein]. [Enzyme]-S-sulfanylcysteine + Adenylyl-[sulfur-carrier protein] + Reduced acceptor <=> AMP + Thiocarboxy-[sulfur-carrier protein] + [Enzyme]-cysteine + Acceptor (R07461, EC 2.8.1.4). Catalysed by tRNA uracil 4-sulfurtransferase: thiI (GOP56_12025).
3) New starting compound: Glycine <=> Iminoglycine. Glycine + Oxygen <=> Iminoglycine + Hydrogen peroxide (R07463, EC 1.4.3.19). Catalysed by glycine oxidase: thiO (GOP56_19240).
4) 1-Deoxy-D-xylulose 5-phosphate + Iminoglycine + Thiocarboxy-[sulfur-carrier protein] <=> 2-[(2R,5Z)-2-Carboxy-4-methylthiazol-5(2H)-ylidene]ethyl phosphate. 1-Deoxy-D-xylulose 5-phosphate + Iminoglycine + Thiocarboxy-[sulfur-carrier protein] <=> 2-[(2R,5Z)-2-Carboxy-4-methylthiazol-5(2H)-ylidene]ethyl phosphate + Sulfur-carrier protein + 2 H2O (R10247, EC 2.8.1.10). Catalysed by thiazole synthase: GOP56_06630.
5) 2-[(2R,5Z)-2-Carboxy-4-methylthiazol-5(2H)-ylidene]ethyl phosphate <=> 2-(2-Carboxy-4-methylthiazol-5-yl)ethyl phosphate (R09977, EC 5.3.99.10). Catalysed by thiazole tautomerase (transcriptional regulator TenI): GOP56_06640.
6) New starting compound: Aminoimidazole ribotide <=> 4-Amino-2-methyl-5-(phosphooxymethyl)pyrimidine. Aminoimidazole ribotide + S-Adenosyl-L-methionine <=> 4-Amino-2-methyl-5-(phosphooxymethyl)pyrimidine + 5'-Deoxyadenosine + L-Methionine + Formate + CO (R03472, EC 4.1.99.17). Catalysed by phosphomethylpyrimidine synthase: thiC (GOP56_07040).
7) 4-Amino-2-methyl-5-(phosphooxymethyl)pyrimidine <=> 4-Amino-5-hydroxymethyl-2-methylpyrimidine diphosphate. ATP + 4-Amino-2-methyl-5-(phosphooxymethyl)pyrimidine <=> ADP + 4-Amino-5-hydroxymethyl-2-methylpyrimidine diphosphate (R04509, EC 2.7.4.7). Catalysed by hydroxymethylpyrimidine/phosphomethylpyrimidine kinase: thiD (GOP56_00270).
8) 4-Amino-5-hydroxymethyl-2-methylpyrimidine diphosphate + 2-(2-Carboxy-4-methylthiazol-5-yl)ethyl phosphate <=> Thiamin monophosphate. 4-Amino-5-hydroxymethyl-2-methylpyrimidine diphosphate + 2-(2-Carboxy-4-methylthiazol-5-yl)ethyl phosphate <=> Thiamin monophosphate + Diphosphate + CO2 (R10712, EC 2.5.1.3). Catalysed by thiamine-phosphate pyrophosphorylase: GOP56_06625.
9) Thiamin monophosphate <=> Thiamin diphosphate. Reaction R00617. No gene is listed for this step.

[Tryptophan biosynthesis, chorismate => tryptophan (module M00023, partly present)]
1) Chorismate <=> Anthranilate. Chorismate + Ammonia <=> Anthranilate + Pyruvate + H2O (R00985, EC 4.1.3.27). Catalysed by anthranilate synthase component I: trpE (GOP56_02475). Alternatively: Chorismate + L-Glutamine <=> Anthranilate + Pyruvate + L-Glutamate (R00986, EC 4.1.3.27). Catalysed by anthranilate synthase component I: trpE.
2) Anthranilate <=> N-(5-Phospho-D-ribosyl)anthranilate. N-(5-Phospho-D-ribosyl)anthranilate + Diphosphate <=> Anthranilate + 5-Phospho-alpha-D-ribose 1-diphosphate (R01073, EC 2.4.2.18). Catalysed by anthranilate phosphoribosyltransferase: trpD (GOP56_02480).
3) N-(5-Phospho-D-ribosyl)anthranilate <=> 1-(2-Carboxyphenylamino)-1-deoxy-D-ribulose 5-phosphate (R03509, EC 5.3.1.24). Catalysed by phosphoribosylanthranilate isomerase: GOP56_02490.
4) 1-(2-Carboxyphenylamino)-1-deoxy-D-ribulose 5-phosphate <=> Indoleglycerol phosphate. 1-(2-Carboxyphenylamino)-1-deoxy-D-ribulose 5-phosphate <=> Indoleglycerol phosphate + CO2 + H2O (R03508, EC 4.1.1.48). Catalysed by indole-3-glycerol phosphate synthase: trpC (GOP56_02485).
5) Indoleglycerol phosphate <=> L-Tryptophan. L-Serine + Indoleglycerol phosphate <=> L-Tryptophan + D-Glyceraldehyde 3-phosphate + H2O (R02722, EC 4.2.1.20). Catalysed by tryptophan synthase alpha chain: GOP56_02500; tryptophan synthase beta chain: trpB (GOP56_02495).

[De novo pyrimidine biosynthesis, glutamine (+ PRPP) => UMP (module M00051, partly present)]
1) L-Glutamine <=> Carbamoyl phosphate. 2 ATP + L-Glutamine + HCO3- + H2O <=> 2 ADP + Orthophosphate + L-Glutamate + Carbamoyl phosphate (R00575, EC 6.3.5.5). Catalysed by carbamoyl-phosphate synthase large subunit: carB (GOP56_09300), carB (GOP56_14320); carbamoyl-phosphate synthase small subunit: carA (GOP56_09305), GOP56_14325.
2) Carbamoyl phosphate <=> N-Carbamoyl-L-aspartate. Carbamoyl phosphate + L-Aspartate <=> Orthophosphate + N-Carbamoyl-L-aspartate (R01397, EC 2.1.3.2). Catalysed by aspartate carbamoyltransferase catalytic subunit: GOP56_09315.
3) N-Carbamoyl-L-aspartate <=> (S)-Dihydroorotate. (S)-Dihydroorotate + H2O <=> N-Carbamoyl-L-aspartate (R01993, EC 3.5.2.3). Catalysed by dihydroorotase: GOP56_06050, GOP56_09310.
4) (S)-Dihydroorotate <=> Orotate. (S)-Dihydroorotate + Quinone <=> Orotate + Hydroquinone (R01868, EC 1.3.5.2). Catalysed by dihydroorotate dehydrogenase: GOP56_13615.
5) Orotate + 5-Phospho-alpha-D-ribose 1-diphosphate <=> Orotidine 5'-phosphate. Orotidine 5'-phosphate + Diphosphate <=> Orotate + 5-Phospho-alpha-D-ribose 1-diphosphate (R01870, EC 2.4.2.10). Catalysed by orotate phosphoribosyltransferase: GOP56_09290.
6) Orotidine 5'-phosphate <=> UMP. Orotidine 5'-phosphate <=> UMP + CO2 (R00965, EC 4.1.1.23). Catalysed by orotidine-5'-phosphate decarboxylase: pyrF (GOP56_09295).

[Leucine degradation, leucine => acetoacetate + acetyl-CoA (module M00036, partly present)]
1) L-Leucine <=> 4-Methyl-2-oxopentanoate. L-Leucine + 2-Oxoglutarate <=> 4-Methyl-2-oxopentanoate + L-Glutamate (R01090, EC 2.6.1.42). Catalysed by branched-chain amino acid aminotransferase: ilvE.
2) 4-Methyl-2-oxopentanoate + Enzyme N6-(lipoyl)lysine => [Dihydrolipoyllysine-residue (2-methylpropanoyl)transferase] S-(3-methylbutanoyl)dihydrolipoyllysine. 4-Methyl-2-oxopentanoate + Thiamin diphosphate <=> 3-Methyl-1-hydroxybutyl-ThPP + CO2 (R07601, EC 1.2.4.4). Catalysed by 2-oxoisovalerate dehydrogenase E1 component subunit alpha: GOP56_01720; 2-oxoisovalerate dehydrogenase E1 component subunit beta: GOP56_01725. Then: 3-Methyl-1-hydroxybutyl-ThPP + Enzyme N6-(lipoyl)lysine <=> [Dihydrolipoyllysine-residue (2-methylpropanoyl)transferase] S-(3-methylbutanoyl)dihydrolipoyllysine + Thiamin diphosphate (R07602, EC 1.2.4.4). Catalysed by 2-oxoisovalerate dehydrogenase E1 component subunit alpha: GOP56_01720; 2-oxoisovalerate dehydrogenase E1 component subunit beta: GOP56_01725.
3) [Dihydrolipoyllysine-residue (2-methylpropanoyl)transferase] S-(3-methylbutanoyl)dihydrolipoyllysine <=> 3-Methylbutanoyl-CoA + Enzyme N6-(dihydrolipoyl)lysine. 3-Methylbutanoyl-CoA + Enzyme N6-(dihydrolipoyl)lysine <=> CoA + [Dihydrolipoyllysine-residue (2-methylpropanoyl)transferase] S-(3-methylbutanoyl)dihydrolipoyllysine (R04097, EC 2.3.1.168). Catalysed by 2-oxoisovalerate dehydrogenase E2 component (dihydrolipoyl transacylase): GOP56_01730.
4) Enzyme N6-(dihydrolipoyl)lysine <=> Enzyme N6-(lipoyl)lysine. Reaction R07618 (lpdA), as in step 6 of module M00009.
5) From the product of step 3: 3-Methylbutanoyl-CoA <=> 3-Methylcrotonyl-CoA. Reaction R04095. No gene is listed for this step.
6) 3-Methylcrotonyl-CoA <=> 3-Methylglutaconyl-CoA. Reaction R04138. No gene is listed for this step.
7) 3-Methylglutaconyl-CoA <=> (S)-3-Hydroxy-3-methylglutaryl-CoA. Reaction R02085. No gene is listed for this step.
8) (S)-3-Hydroxy-3-methylglutaryl-CoA <=> Acetoacetate. (S)-3-Hydroxy-3-methylglutaryl-CoA <=> Acetyl-CoA + Acetoacetate (R01360, EC 4.1.3.4). Catalysed by hydroxymethylglutaryl-CoA lyase: GOP56_09630.

[Cysteine biosynthesis, methionine => cysteine (module M00609, partly present)]
1) L-Methionine <=> S-Adenosyl-L-methionine. Reaction R00177 (GOP56_14520), as in step 1 of module M00034.
2) S-Adenosyl-L-methionine <=> S-Adenosyl-L-homocysteine (R10404, EC 2.1.1.-). Catalysed by putative AdoMet-dependent methyltransferase: GOP56_15510.
3) S-Adenosyl-L-homocysteine <=> S-Ribosyl-L-homocysteine. S-Adenosyl-L-homocysteine + H2O <=> S-Ribosyl-L-homocysteine + Adenine (R00194, EC 3.2.2.9). Catalysed by adenosylhomocysteine nucleosidase: GOP56_12205.
4) S-Ribosyl-L-homocysteine <=> L-Homocysteine. Reaction R01291. No gene is listed for this step.
5) L-Homocysteine <=> L-Cystathionine. O-Acetyl-L-serine + L-Homocysteine <=> L-Cystathionine + Acetate (R10305, EC 2.5.1.134). Catalysed by cystathionine beta-synthase (O-acetyl-L-serine): cysK (GOP56_13105).
6) L-Cystathionine <=> L-Cysteine. L-Cystathionine + H2O <=> L-Cysteine + Ammonia + 2-Oxobutanoate (R01001, EC 4.4.1.1). Catalysed by cystathionine gamma-lyase / homocysteine desulfhydrase: GOP56_13100.

[Menaquinone biosynthesis, futalosine pathway (module M00930, partly present)]
1) Chorismate <=> 3-[(1-Carboxyvinyl)oxy]benzoate. Chorismate <=> 3-[(1-Carboxyvinyl)oxy]benzoate + H2O (R10666, EC 4.2.1.151). Catalysed by chorismate dehydratase: GOP56_02440.
2) 3-[(1-Carboxyvinyl)oxy]benzoate <=> 6-Amino-6-deoxyfutalosine. S-Adenosyl-L-methionine + 3-[(1-Carboxyvinyl)oxy]benzoate + H2O <=> 6-Amino-6-deoxyfutalosine + L-Methionine + HCO3- (R10667, EC 2.5.1.120). Catalysed by aminodeoxyfutalosine synthase: mqnE (GOP56_13065).
3) 6-Amino-6-deoxyfutalosine <=> Futalosine. Reaction R10695. No gene is listed for this step.
4) Futalosine <=> Dehypoxanthine futalosine. Futalosine + H2O <=> Dehypoxanthine futalosine + Hypoxanthine (R08587, EC 3.2.2.26). Catalysed by futalosine hydrolase: GOP56_18965.
5) Dehypoxanthine futalosine <=> Cyclic dehypoxanthine futalosine. Dehypoxanthine futalosine + S-Adenosyl-L-methionine <=> Cyclic dehypoxanthine futalosine + 5'-Deoxyadenosine + L-Methionine (R08588, EC 1.21.98.1). Catalysed by cyclic dehypoxanthinyl futalosine synthase: mqnC (GOP56_21280).
6) Cyclic dehypoxanthine futalosine <=> 1,4-Dihydroxy-6-naphthoate. Cyclic dehypoxanthine futalosine <=> 1,4-Dihydroxy-6-naphthoate + Glycerone (R08589, EC 4.1.99.29). Catalysed by 5,8-dihydroxy-2-naphthoate synthase: GOP56_18960.

[Adenine ribonucleotide degradation, AMP => Urate (module M00958, partly present)]
1) AMP <=> IMP. Reaction R00181. No gene is listed for this step.
2) IMP <=> Inosine. IMP + H2O <=> Inosine + Orthophosphate (R01126, EC 3.1.3.5). Catalysed by 5'/3'-nucleotidase: surE (GOP56_11540); 5'-nucleotidase / UDP-sugar diphosphatase: GOP56_19860.
3) From the substrate of step 1: AMP <=> Adenosine. AMP + H2O <=> Adenosine + Orthophosphate (R00183, EC 3.1.3.5). Catalysed by 5'/3'-nucleotidase: surE; 5'-nucleotidase / UDP-sugar diphosphatase: GOP56_19860.
4) Adenosine <=> Inosine. Adenosine + H2O <=> Inosine + Ammonia (R01560, EC 3.5.4.4). Catalysed by purine-nucleoside/S-methyl-5'-thioadenosine phosphorylase / adenosine deaminase: pgeF.
5) Inosine <=> Hypoxanthine. Inosine + Orthophosphate <=> Hypoxanthine + alpha-D-Ribose 1-phosphate (R01863, EC 2.4.2.1). Catalysed by purine-nucleoside phosphorylase: GOP56_01805, GOP56_05570; purine-nucleoside phosphorylase: deoD (GOP56_06220); purine-nucleoside/S-methyl-5'-thioadenosine phosphorylase / adenosine deaminase: pgeF.
6) Hypoxanthine <=> Xanthine. Reaction R01768 or R01769. No gene is listed for this step.
7) Xanthine <=> Urate. Reaction R02103 or R02107. No gene is listed for this step.

[Phenylalanine biosynthesis, chorismate => phenylpyruvate => phenylalanine (module M00024, partly present)]
1) Chorismate <=> Prephenate (R01715, EC 5.4.99.5). Catalysed by chorismate mutase: aroH (GOP56_02470); chorismate mutase: GOP56_22175; 3-deoxy-7-phosphoheptulonate synthase / chorismate mutase: aroF.
2) Prephenate <=> Phenylpyruvate. Prephenate <=> Phenylpyruvate + H2O + CO2 (R01373, EC 4.2.1.51). Catalysed by prephenate dehydratase: pheA (GOP56_22195).
3) Phenylpyruvate <=> L-Phenylalanine. L-Phenylalanine + 2-Oxoglutarate <=> Phenylpyruvate + L-Glutamate (R00694, EC 2.6.1.1, 2.6.1.9). Catalysed by aspartate aminotransferase: GOP56_02700; histidinol-phosphate aminotransferase: GOP56_02505.

[Tyrosine biosynthesis, chorismate => HPP => tyrosine (module M00025, partly present)]
1) Chorismate <=> Prephenate. Reaction R01715 (aroH, GOP56_22175, aroF), as in step 1 of module M00024.
2) Prephenate <=> 3-(4-Hydroxyphenyl)pyruvate. Prephenate + NAD+ <=> 3-(4-Hydroxyphenyl)pyruvate + CO2 + NADH + H+ (R01728, EC 1.3.1.12). Catalysed by prephenate dehydrogenase: GOP56_02510.
3) 3-(4-Hydroxyphenyl)pyruvate <=> L-Tyrosine. L-Tyrosine + 2-Oxoglutarate <=> 3-(4-Hydroxyphenyl)pyruvate + L-Glutamate (R00734, EC 2.6.1.1, 2.6.1.9). Catalysed by aspartate aminotransferase: GOP56_02700; histidinol-phosphate aminotransferase: GOP56_02505.

[Coenzyme M biosynthesis (module M00358, partly present)]
1) Phosphoenolpyruvate <=> (2R)-O-Phospho-3-sulfolactate. (2R)-O-Phospho-3-sulfolactate <=> Sulfite + Phosphoenolpyruvate (R07476, EC 4.4.1.19). Catalysed by phosphosulfolactate synthase: GOP56_01235.
2) (2R)-O-Phospho-3-sulfolactate <=> (2R)-3-Sulfolactate. (2R)-O-Phospho-3-sulfolactate + H2O <=> (2R)-3-Sulfolactate + Orthophosphate (R05789, EC 3.1.3.71). Catalysed by 2-phosphosulfolactate phosphatase: GOP56_01230.
3) (2R)-3-Sulfolactate <=> 3-Sulfopyruvate. (2R)-3-Sulfolactate + NAD+ <=> 3-Sulfopyruvate + NADH + H+ (R07136, EC 1.1.1.37). Catalysed by malate dehydrogenase: mdh.
4) 3-Sulfopyruvate <=> Sulfoacetaldehyde. Reaction R05774. No gene is listed for this step.
5) Sulfoacetaldehyde <=> Coenzyme M. Reaction R09153. No gene is listed for this step.

[Assimilatory sulfate reduction, sulfate => H2S (module M00176, partly present)]
1) Sulfate <=> Adenylyl sulfate. ATP + Sulfate <=> Diphosphate + Adenylyl sulfate (R00529, EC 2.7.7.4). Catalysed by sulfate adenylyltransferase: sat (GOP56_21430).
2) Adenylyl sulfate <=> 3'-Phosphoadenylyl sulfate. ATP + Adenylyl sulfate <=> ADP + 3'-Phosphoadenylyl sulfate (R00509, EC 2.7.1.25). Catalysed by adenylylsulfate kinase: cysC (GOP56_19035).
3) 3'-Phosphoadenylyl sulfate <=> Sulfite. Thioredoxin + 3'-Phosphoadenylyl sulfate <=> Thioredoxin disulfide + Sulfite + Adenosine 3',5'-bisphosphate (R02021, EC 1.8.4.8). Catalysed by phosphoadenosine phosphosulfate reductase: GOP56_21425.
4) Sulfite <=> Hydrogen sulfide. Reaction R00858 or R00859. No gene is listed for this step.

[Isoleucine biosynthesis, pyruvate => 2-oxobutanoate (module M00535, partly present)]
1) Pyruvate <=> (R)-2-Methylmalate. Reaction R07399. No gene is listed for this step.
2) (R)-2-Methylmalate <=> 2-Methylmaleate. (R)-2-Methylmalate <=> 2-Methylmaleate + H2O (R03896, EC 4.2.1.35). Catalysed by 3-isopropylmalate/(R)-2-methylmalate dehydratase large subunit: leuC; 3-isopropylmalate/(R)-2-methylmalate dehydratase small subunit: leuD.
3) 2-Methylmaleate <=> D-erythro-3-Methylmalate. 2-Methylmaleate + H2O <=> D-erythro-3-Methylmalate (R03898, EC 4.2.1.35). Catalysed by 3-isopropylmalate/(R)-2-methylmalate dehydratase large subunit: leuC; 3-isopropylmalate/(R)-2-methylmalate dehydratase small subunit: leuD.
4) D-erythro-3-Methylmalate <=> 2-Oxobutanoate. 2-Oxobutanoate + CO2 + NADH + H+ <=> D-erythro-3-Methylmalate + NAD+ (R00994, EC 1.1.1.85). Catalysed by 3-isopropylmalate dehydrogenase: leuB.

[Guanine ribonucleotide degradation, GMP => Urate (module M00959, partly present)]
1) GMP <=> Guanosine. GMP + H2O <=> Guanosine + Orthophosphate (R01227, EC 3.1.3.5). Catalysed by 5'/3'-nucleotidase: surE; 5'-nucleotidase / UDP-sugar diphosphatase: GOP56_19860.
2) Guanosine <=> Guanine. Guanosine + Orthophosphate <=> Guanine + alpha-D-Ribose 1-phosphate (R02147, EC 2.4.2.1). Catalysed by purine-nucleoside phosphorylase: GOP56_01805, GOP56_05570; purine-nucleoside phosphorylase: deoD; purine-nucleoside/S-methyl-5'-thioadenosine phosphorylase / adenosine deaminase: pgeF.
3) Guanine <=> Xanthine. Guanine + H2O <=> Xanthine + Ammonia (R01676, EC 3.5.4.3). Catalysed by guanine deaminase: GOP56_04250.
4) Xanthine <=> Urate. Reaction R02103 or R02107. No gene is listed for this step.

[Thiamine salvage pathway, HMP/HET => TMP (module M00899, partly present)]
1) 5-(2-Hydroxyethyl)-4-methylthiazole <=> 4-Methyl-5-(2-phosphooxyethyl)thiazole. Reaction R04448. No gene is listed for this step.
2) New starting compound: 4-Amino-5-hydroxymethyl-2-methylpyrimidine <=> 4-Amino-2-methyl-5-(phosphooxymethyl)pyrimidine. ATP + 4-Amino-5-hydroxymethyl-2-methylpyrimidine <=> ADP + 4-Amino-2-methyl-5-(phosphooxymethyl)pyrimidine (R03471, EC 2.7.1.49). Catalysed by hydroxymethylpyrimidine/phosphomethylpyrimidine kinase: thiD.
3) 4-Amino-2-methyl-5-(phosphooxymethyl)pyrimidine <=> 4-Amino-5-hydroxymethyl-2-methylpyrimidine diphosphate. Reaction R04509 (thiD), as in step 7 of module M00895.
4) 4-Amino-5-hydroxymethyl-2-methylpyrimidine diphosphate + 4-Methyl-5-(2-phosphooxyethyl)thiazole <=> Thiamin monophosphate. 4-Amino-5-hydroxymethyl-2-methylpyrimidine diphosphate + 4-Methyl-5-(2-phosphooxyethyl)thiazole <=> Diphosphate + Thiamin monophosphate (R03223, EC 2.5.1.3). Catalysed by thiamine-phosphate pyrophosphorylase: GOP56_06625.

[Acylglycerol degradation (module M00098, partly present)]
1) Triacylglycerol <=> 1,2-Diacyl-sn-glycerol. Triacylglycerol + H2O <=> 1,2-Diacyl-sn-glycerol + Fatty acid (R02250, EC 3.1.1.3). Catalysed by triacylglycerol lipase: GOP56_00965.
2) 1,2-Diacyl-sn-glycerol <=> 1-Acylglycerol. 1,2-Diacyl-sn-glycerol + H2O <=> 1-Acylglycerol + Fatty acid (R02687, EC 3.1.1.3). Catalysed by triacylglycerol lipase: GOP56_00965.
3) 1-Acylglycerol <=> Glycerol. Reaction R01351. No gene is listed for this step.

[CDP-Abe biosynthesis, Glc-1P => CDP-Abe (module M01030, partly present)]
1) D-Glucose 1-phosphate <=> CDP-glucose. CTP + D-Glucose 1-phosphate <=> Diphosphate + CDP-glucose (R00956, EC 2.7.7.33). Catalysed by glucose-1-phosphate cytidylyltransferase: rfbF (GOP56_17505).
2) CDP-glucose <=> CDP-4-dehydro-6-deoxy-D-glucose. CDP-glucose <=> CDP-4-dehydro-6-deoxy-D-glucose + H2O (R02426, EC 4.2.1.45). Catalysed by CDP-glucose 4,6-dehydratase: rfbG (GOP56_17500).
3) CDP-4-dehydro-6-deoxy-D-glucose <=> CDP-4-dehydro-3,6-dideoxy-D-glucose. Reaction R03391 or R03392. No gene is listed for this step.
4) CDP-4-dehydro-3,6-dideoxy-D-glucose <=> CDP-abequose. Reaction R08711. No gene is listed for this step.

[Further reactions]
- Propenoyl-CoA <=> Propanoyl-CoA. Propanoyl-CoA + NADP+ <=> Propenoyl-CoA + NADPH + H+ (R00919, EC 1.3.1.-). Catalysed by acrylyl-CoA reductase (NADPH): GOP56_05335.
- Propanoyl-CoA <=> (S)-Methylmalonyl-CoA. ATP + Propanoyl-CoA + HCO3- <=> ADP + Orthophosphate + (S)-Methylmalonyl-CoA (R01859, EC 6.4.1.3). Catalysed by propionyl-CoA carboxylase beta subunit: GOP56_01750.
- (R)-Methylmalonyl-CoA <=> Succinyl-CoA (R00833, EC 5.4.99.2). Catalysed by methylmalonyl-CoA mutase, N-terminal domain: GOP56_01740; methylmalonyl-CoA mutase, C-terminal domain: mce (GOP56_01745).
- Catechol <=> 2-Hydroxymuconate semialdehyde. Catechol + Oxygen <=> 2-Hydroxymuconate semialdehyde (R00816, EC 1.13.11.2). Catalysed by catechol 2,3-dioxygenase: GOP56_12195.
- Acetaldehyde <=> Acetyl-CoA. Acetaldehyde + CoA + NAD+ <=> Acetyl-CoA + NADH + H+ (R00228, EC 1.2.1.10). Catalysed by acetaldehyde dehydrogenase (acetylating): GOP56_05225, GOP56_05915; acetaldehyde dehydrogenase / alcohol dehydrogenase: adhE (GOP56_13770).
- 4-Methylcatechol <=> 2-Hydroxy-5-methyl-cis,cis-muconic semialdehyde. 4-Methylcatechol + Oxygen <=> 2-Hydroxy-5-methyl-cis,cis-muconic semialdehyde (R05295, EC 1.13.11.2). Catalysed by catechol 2,3-dioxygenase: GOP56_12195.
- 3-Oxo-OPC8-CoA <=> OPC6-CoA. OPC6-CoA + Acetyl-CoA <=> CoA + 3-Oxo-OPC8-CoA (R07891, EC 2.3.1.16). Catalysed by acetyl-CoA acyltransferase: GOP56_13535.
- 3-Oxo-OPC6-CoA <=> OPC4-CoA. OPC4-CoA + Acetyl-CoA <=> CoA + 3-Oxo-OPC6-CoA (R07895, EC 2.3.1.16). Catalysed by acetyl-CoA acyltransferase: GOP56_13535.
- 3-Oxo-OPC4-CoA <=> (+)-7-Isojasmonic acid CoA. (+)-7-Isojasmonic acid CoA + Acetyl-CoA <=> CoA + 3-Oxo-OPC4-CoA (R07899, EC 2.3.1.16). Catalysed by acetyl-CoA acyltransferase: GOP56_13535.
- Pyruvate <=> Oxaloacetate. ATP + Pyruvate + HCO3- <=> ADP + Orthophosphate + Oxaloacetate (R00344, EC 6.4.1.1). Catalysed by pyruvate carboxylase: pyc (GOP56_11895).
- (R)-3-Hydroxybutanoyl-CoA <=> Crotonoyl-CoA. (R)-3-Hydroxybutanoyl-CoA <=> Crotonoyl-CoA + H2O (R03027, EC 4.2.1.55). Catalysed by 3-hydroxybutyryl-CoA dehydratase: GOP56_05805, GOP56_10200.
- 2-Oxoglutarate <=> L-Glutamate. L-Glutamate + NADP+ + H2O <=> 2-Oxoglutarate + Ammonia + NADPH + H+ (R00248, EC 1.4.1.13). Catalysed by glutamate synthase (NADPH) large chain: GOP56_19580.
- D-Erythrose 4-phosphate + Glycerone phosphate <=> Sedoheptulose 1,7-bisphosphate. Sedoheptulose 1,7-bisphosphate <=> Glycerone phosphate + D-Erythrose 4-phosphate (R01829, EC 4.1.2.13). Catalysed by fructose-bisphosphate aldolase, class II: fba.
- (S)-3-Hydroxy-3-methylglutaryl-CoA <=> (R)-Mevalonate. (R)-Mevalonate + CoA + 2 NADP+ <=> (S)-3-Hydroxy-3-methylglutaryl-CoA + 2 NADPH + 2 H+ (R02082, EC 1.1.1.34). Catalysed by hydroxymethylglutaryl-CoA reductase (NADPH): GOP56_04785.
- trans-Anhydromevalonate 5-phosphate <=> Isopentenyl phosphate. trans-Anhydromevalonate 5-phosphate <=> Isopentenyl phosphate + CO2 (R12895, EC 4.1.1.126). Catalysed by flavin prenyltransferase: GOP56_02435.
- 5-Aminopentanoate <=> 5-Oxopentanoate. 5-Aminopentanoate + 2-Oxoglutarate <=> 5-Oxopentanoate + L-Glutamate (R02274, EC 2.6.1.48). Catalysed by 4-aminobutyrate aminotransferase / (S)-3-amino-2-methylpropionate transaminase / 5-aminovalerate transaminase: gabT (GOP56_21195).
- L-Lysine <=> D-Lysine (R00460, EC 5.1.1.10). Catalysed by amino-acid racemase: GOP56_19370.
- Hydroxypyruvate <=> D-Glycerate. D-Glycerate + NAD+ <=> Hydroxypyruvate + NADH + H+ (R01388, EC 1.1.1.26). Catalysed by glyoxylate reductase: GOP56_13120.
- D-Glycerate <=> 2-Phospho-D-glycerate. D-Glycerate + ATP <=> 2-Phospho-D-glycerate + ADP (R08572, EC 2.7.1.165). Catalysed by glycerate 2-kinase: GOP56_11745.
- alpha-D-Glucose 6-phosphate <=> beta-D-Glucose 6-phosphate (R02739, EC 5.3.1.9). Catalysed by glucose-6-phosphate isomerase: GOP56_19230.
- 2-Phosphoglycolate <=> Glycolate. 2-Phosphoglycolate + H2O <=> Glycolate + Orthophosphate (R01334, EC 3.1.3.18). Catalysed by phosphoglycolate phosphatase: GOP56_16630.
- Glyoxylate + L-Glutamate <=> 2-Oxoglutarate + Glycine. Glycine + 2-Oxoglutarate <=> Glyoxylate + L-Glutamate (R00372, EC 2.6.1.44). Catalysed by alanine-glyoxylate transaminase / (R)-3-amino-2-methylpropionate-pyruvate transaminase: GOP56_21340.
- Glyoxylate <=> Glycine. L-Alanine + Glyoxylate <=> Pyruvate + Glycine (R00369, EC 2.6.1.44). Catalysed by alanine-glyoxylate transaminase / (R)-3-amino-2-methylpropionate-pyruvate transaminase: GOP56_21340.
- Uridine <=> alpha-D-Ribose 1-phosphate. Uridine + Orthophosphate <=> Uracil + alpha-D-Ribose 1-phosphate (R01876, EC 2.4.2.2). Catalysed by pyrimidine-nucleoside phosphorylase: GOP56_01150.
- D-Ribulose 1-phosphate <=> Glycerone phosphate. D-Ribulose 1-phosphate <=> Glycerone phosphate + Glycolaldehyde (R12696, EC 4.1.2.17). Catalysed by L-fuculose-phosphate aldolase: GOP56_05550.
- Demethylmenaquinol <=> Menaquinol. Demethylmenaquinol + S-Adenosyl-L-methionine <=> Menaquinol + S-Adenosyl-L-homocysteine (R09736, EC 2.1.1.163). Catalysed by demethylmenaquinone methyltransferase / 2-methoxy-6-polyprenyl-1,4-benzoquinol methylase: GOP56_02425.
- 4-Hydroxybenzoate + all-trans-Polyprenyl diphosphate <=> 4-Hydroxy-3-polyprenylbenzoate. all-trans-Polyprenyl diphosphate + 4-Hydroxybenzoate <=> 4-Hydroxy-3-polyprenylbenzoate + Diphosphate (R05000, EC 2.5.1.39). Catalysed by 4-hydroxybenzoate polyprenyltransferase: ubiA (GOP56_02430), ubiA (GOP56_21330).
- 4-Hydroxy-3-polyprenylbenzoate <=> 2-Polyprenylphenol. 2-Polyprenylphenol + CO2 <=> 4-Hydroxy-3-polyprenylbenzoate (R04985, EC 4.1.1.98). Catalysed by 4-hydroxy-3-polyprenylbenzoate decarboxylase: GOP56_21335; flavin prenyltransferase: GOP56_02435.
- 2-Methoxy-6-all-trans-polyprenyl-1,4-benzoquinol <=> 5-Methoxy-2-methyl-3-(all-trans-polyprenyl)benzene-1,4-diol. S-Adenosyl-L-methionine + 2-Methoxy-6-all-trans-polyprenyl-1,4-benzoquinol <=> S-Adenosyl-L-homocysteine + 5-Methoxy-2-methyl-3-(all-trans-polyprenyl)benzene-1,4-diol (R09737, EC 2.1.1.201). Catalysed by demethylmenaquinone methyltransferase / 2-methoxy-6-polyprenyl-1,4-benzoquinol methylase: GOP56_02425.
- UDP-glucose <=> UDP-glucuronate. UDP-glucose + H2O + 2 NAD+ <=> UDP-glucuronate + 2 NADH + 2 H+ (R00286, EC 1.1.1.22). Catalysed by UDPglucose 6-dehydrogenase: GOP56_02765.
- (3S)-3-Hydroxyadipyl-CoA <=> 3-Oxoadipyl-CoA. (3S)-3-Hydroxyadipyl-CoA + NAD+ <=> 3-Oxoadipyl-CoA + NADH + H+ (R06941, EC 1.1.1.157). Catalysed by 3-hydroxybutyryl-CoA dehydrogenase: GOP56_14930.
- 3-Oxoadipyl-CoA <=> Succinyl-CoA. Succinyl-CoA + Acetyl-CoA <=> CoA + 3-Oxoadipyl-CoA (R00829, EC 2.3.1.16). Catalysed by acetyl-CoA acyltransferase: GOP56_13535.
- D-Fructose 6-phosphate <=> D-Mannose 6-phosphate. D-Mannose 6-phosphate <=> D-Fructose 6-phosphate (R00772, EC 5.3.1.8). Catalysed by mannose-6-phosphate isomerase: manA (GOP56_15435).
- Oxaloacetate <=> L-Aspartate. L-Aspartate + 2-Oxoglutarate <=> Oxaloacetate + L-Glutamate (R00355, EC 2.6.1.1). Catalysed by aspartate aminotransferase: GOP56_02700.
- N-Acetyl-L-citrulline <=> L-Citrulline. N-Acetyl-L-citrulline + H2O <=> Acetate + L-Citrulline (R09107, EC 3.5.1.16). Catalysed by acetylornithine deacetylase: GOP56_00200.
- Anthraniloyl-CoA <=> 2-Methylquinolin-4-ol. Anthraniloyl-CoA + 2 Malonyl-CoA <=> 2-Methylquinolin-4-ol + 3 CO2 + 3 CoA (R12049, EC 2.3.1.-). Catalysed by acyl carrier protein: GOP56_03055, acpP (GOP56_08830).
- Indoleglycerol phosphate <=> Indole. Indoleglycerol phosphate <=> Indole + D-Glyceraldehyde 3-phosphate (R02340, EC 4.2.1.20). Catalysed by tryptophan synthase alpha chain: GOP56_02500; tryptophan synthase beta chain: trpB.
- Acetate <=> Acetyl-CoA. ATP + Acetate + CoA <=> AMP + Diphosphate + Acetyl-CoA (R00235, EC 6.2.1.1). Catalysed by acetyl-CoA synthetase: acsA (GOP56_00260), GOP56_06400.
- 5,10-Methylenetetrahydrofolate <=> 5-Methyltetrahydrofolate. 5-Methyltetrahydrofolate + NAD+ <=> 5,10-Methylenetetrahydrofolate + NADH + H+ (R07168, EC 1.5.1.54). Catalysed by methionine synthase / methylenetetrahydrofolate reductase (NADH): GOP56_00460.
- 2-Dehydro-3-deoxy-6-phospho-D-gluconate <=> D-Glyceraldehyde 3-phosphate + Pyruvate (R05605, EC 4.1.2.14). Catalysed by 2-dehydro-3-deoxy-phosphogluconate aldolase: GOP56_06015.
- D-Glyceraldehyde 3-phosphate <=> 3-Phospho-D-glycerate. D-Glyceraldehyde 3-phosphate + NADP+ + H2O <=> 3-Phospho-D-glycerate + NADPH + H+ (R01058, EC 1.2.1.9). Catalysed by glyceraldehyde-3-phosphate dehydrogenase (NADP+): GOP56_20910.
- L-Serine <=> O-Phospho-L-serine. ATP + L-Serine <=> ADP + O-Phospho-L-serine (R12344, EC 2.7.1.225). Catalysed by L-serine kinase (ATP) / ParB family transcriptional regulator, heme-responsive regulator: GOP56_19895.
- O-Phospho-L-serine <=> N-[(2S)-2-Amino-2-carboxyethyl]-L-glutamate. O-Phospho-L-serine + L-Glutamate <=> N-[(2S)-2-Amino-2-carboxyethyl]-L-glutamate + Orthophosphate (R11705, EC 2.5.1.140). Catalysed by N-(2-amino-2-carboxyethyl)-L-glutamate synthase: sbnA (GOP56_05785), sbnA (GOP56_19905).
- N-[(2S)-2-Amino-2-carboxyethyl]-L-glutamate <=> L-2,3-Diaminopropanoate. N-[(2S)-2-Amino-2-carboxyethyl]-L-glutamate + NAD+ + H2O <=> 2-Oxoglutarate + L-2,3-Diaminopropanoate + NADH + H+ (R11655, EC 1.5.1.51). Catalysed by N-[(2S)-2-amino-2-carboxyethyl]-L-glutamate dehydrogenase: sbnB (GOP56_19910).
- Phosphoenolpyruvate <=> 3-Phosphonopyruvate (R00661, EC 5.4.2.9). Catalysed by phosphoenolpyruvate phosphomutase: aepX (GOP56_09095).
- 3-Phosphonopyruvate <=> Phosphonoacetaldehyde. 3-Phosphonopyruvate <=> Phosphonoacetaldehyde + CO2 (R04053, EC 4.1.1.82). Catalysed by phosphonopyruvate decarboxylase: aepY (GOP56_09090).
